A KEGG organism pathway
Organism: Streptomyces alboflavus (Prokaryotes > Bacteria > Actinomycetota > Streptomyces) (part 1 of 2)
Projected from a reference pathway through KEGG orthologs, so not all of it need apply to this organism.

Reaction sequence 1:
1) beta-D-Glucose 6-phosphate <=> D-Glucono-1,5-lactone 6-phosphate. beta-D-Glucose 6-phosphate + NADP+ <=> D-Glucono-1,5-lactone 6-phosphate + NADPH + H+ (R02736, EC 1.1.1.363, 1.1.1.49). Catalysed by glucose-6-phosphate 1-dehydrogenase: SMD44_02091. Alternatively: beta-D-Glucose 6-phosphate + NAD+ <=> D-Glucono-1,5-lactone 6-phosphate + NADH + H+ (R10907, EC 1.1.1.363). Catalysed by glucose-6-phosphate 1-dehydrogenase: SMD44_02091.
2) D-Glucono-1,5-lactone 6-phosphate <=> 6-Phospho-D-gluconate. D-Glucono-1,5-lactone 6-phosphate + H2O <=> 6-Phospho-D-gluconate (R02035, EC 3.1.1.31). Catalysed by 6-phosphogluconolactonase: SMD44_02093; 6-phosphogluconolactonase: SMD44_00622.
3) 6-Phospho-D-gluconate <=> D-Ribulose 5-phosphate. 6-Phospho-D-gluconate + NADP+ <=> D-Ribulose 5-phosphate + CO2 + NADPH + H+ (R01528, EC 1.1.1.44). Catalysed by 6-phosphogluconate dehydrogenase: SMD44_04332, SMD44_07628. Alternatively: 6-Phospho-D-gluconate + NAD+ <=> D-Ribulose 5-phosphate + CO2 + NADH + H+ (R10221, EC 1.1.1.343). Catalysed by 6-phosphogluconate dehydrogenase: SMD44_04332, SMD44_07628.
4) D-Ribulose 5-phosphate <=> D-Xylulose 5-phosphate (R01529, EC 5.1.3.1). Catalysed by ribulose-phosphate 3-epimerase: rpe (SMD44_01501).
5) From the product of step 3: D-Ribulose 5-phosphate <=> D-Ribose 5-phosphate. D-Ribose 5-phosphate <=> D-Ribulose 5-phosphate (R01056, EC 5.3.1.6). Catalysed by ribose 5-phosphate isomerase B: rpiB (SMD44_02925).
6) D-Ribose 5-phosphate + D-Xylulose 5-phosphate <=> Sedoheptulose 7-phosphate + D-Glyceraldehyde 3-phosphate. Sedoheptulose 7-phosphate + D-Glyceraldehyde 3-phosphate <=> D-Ribose 5-phosphate + D-Xylulose 5-phosphate (R01641, EC 2.2.1.1). Catalysed by transketolase: SMD44_02089, SMD44_07426.
7) Sedoheptulose 7-phosphate + D-Glyceraldehyde 3-phosphate <=> D-Erythrose 4-phosphate + D-Fructose 6-phosphate (R08575, EC 2.2.1.2). Catalysed by transaldolase: SMD44_02090.
8) D-Erythrose 4-phosphate + D-Xylulose 5-phosphate <=> D-Fructose 6-phosphate + D-Glyceraldehyde 3-phosphate. D-Fructose 6-phosphate + D-Glyceraldehyde 3-phosphate <=> D-Erythrose 4-phosphate + D-Xylulose 5-phosphate (R01067, EC 2.2.1.1). Catalysed by transketolase: SMD44_02089, SMD44_07426.
9) D-Fructose 6-phosphate <=> alpha-D-Glucose 6-phosphate. alpha-D-Glucose 6-phosphate <=> D-Fructose 6-phosphate (R13199, EC 5.3.1.9). Catalysed by glucose-6-phosphate isomerase: SMD44_02095.
10) alpha-D-Glucose 6-phosphate <=> beta-D-Glucose 6-phosphate (R02739, EC 5.3.1.9). Catalysed by glucose-6-phosphate isomerase: SMD44_02095.

Reaction sequence 2:
1) L-Aspartate <=> 4-Phospho-L-aspartate. ATP + L-Aspartate <=> ADP + 4-Phospho-L-aspartate (R00480, EC 2.7.2.4). Catalysed by aspartate kinase: lysC (SMD44_04682).
2) 4-Phospho-L-aspartate <=> L-Aspartate 4-semialdehyde. L-Aspartate 4-semialdehyde + Orthophosphate + NADP+ <=> 4-Phospho-L-aspartate + NADPH + H+ (R02291, EC 1.2.1.11). Catalysed by aspartate-semialdehyde dehydrogenase: asd (SMD44_02944), asd (SMD44_04684).
3) L-Aspartate 4-semialdehyde <=> L-2,4-Diaminobutanoate. L-Glutamate + L-Aspartate 4-semialdehyde <=> 2-Oxoglutarate + L-2,4-Diaminobutanoate (R06977, EC 2.6.1.76). Catalysed by diaminobutyrate-2-oxoglutarate transaminase: SMD44_02014, SMD44_06427.
4) L-2,4-Diaminobutanoate <=> N(gamma)-Acetyldiaminobutyrate. L-2,4-Diaminobutanoate + Acetyl-CoA <=> N(gamma)-Acetyldiaminobutyrate + CoA (R06978, EC 2.3.1.178). Catalysed by L-2,4-diaminobutyric acid acetyltransferase: SMD44_02013.
5) N(gamma)-Acetyldiaminobutyrate <=> Ectoine. N(gamma)-Acetyldiaminobutyrate <=> H2O + Ectoine (R06979, EC 4.2.1.108). Catalysed by L-ectoine synthase: ectC (SMD44_02015).

Reaction sequence 3 (genes listed for only part of it):
1) Oxaloacetate + Propanoyl-CoA <=> 2-Methylcitrate. 2-Methylcitrate + CoA <=> Propanoyl-CoA + Oxaloacetate + H2O (R00931, EC 2.3.3.5). Catalysed by 2-methylcitrate synthase: SMD44_00214.
2) 2-Methylcitrate <=> 2-Methyl-trans-aconitate. Reaction R11263. No gene is listed for this step.
3) 2-Methyl-trans-aconitate <=> (Z)-But-2-ene-1,2,3-tricarboxylate. Reaction R11264. No gene is listed for this step.
* Alternative to steps 2-3: 2-Methylcitrate <=> (Z)-But-2-ene-1,2,3-tricarboxylate. 2-Methylcitrate <=> (Z)-But-2-ene-1,2,3-tricarboxylate + H2O (R04424, EC 4.2.1.79). Catalysed by 2-methylcitrate dehydratase: prpD (SMD44_00216).
4) (Z)-But-2-ene-1,2,3-tricarboxylate <=> (2S,3R)-3-Hydroxybutane-1,2,3-tricarboxylate. (2S,3R)-3-Hydroxybutane-1,2,3-tricarboxylate <=> (Z)-But-2-ene-1,2,3-tricarboxylate + H2O (R04425, EC 4.2.1.99). Catalysed by aconitate hydratase A / 2-methylisocitrate dehydratase: SMD44_06601.
5) (2S,3R)-3-Hydroxybutane-1,2,3-tricarboxylate <=> Succinate. (2S,3R)-3-Hydroxybutane-1,2,3-tricarboxylate <=> Pyruvate + Succinate (R00409, EC 4.1.3.30). Catalysed by isocitrate/methylisocitrate lyase: SMD44_00220; methylisocitrate lyase: prpB (SMD44_00215).
6) Succinate <=> Fumarate. Quinone + Succinate <=> Hydroquinone + Fumarate (R02164, EC 1.3.5.1). Catalysed by succinate dehydrogenase flavoprotein subunit: sdhA (SMD44_05447), sdhA (SMD44_05667), sdhA (SMD44_07712); succinate dehydrogenase iron-sulfur subunit: sdhB (SMD44_05446), sdhB (SMD44_05666), sdhB (SMD44_07713); succinate dehydrogenase cytochrome b subunit: sdhC (SMD44_05449), sdhC (SMD44_07710); succinate dehydrogenase membrane anchor subunit: sdhD (SMD44_05448).
7) Fumarate <=> (S)-Malate. (S)-Malate <=> Fumarate + H2O (R01082, EC 4.2.1.2). Catalysed by fumarate hydratase, class I: SMD44_05634; fumarate hydratase, class II: SMD44_05631.
8) (S)-Malate <=> Oxaloacetate. (S)-Malate + NAD+ <=> Oxaloacetate + NADH + H+ (R00342, EC 1.1.1.37). Catalysed by malate dehydrogenase: mdh (SMD44_05349).

Reaction sequence 4:
1) Sulfate <=> Adenylyl sulfate. ATP + Sulfate <=> Diphosphate + Adenylyl sulfate (R00529, EC 2.7.7.4). Catalysed by sulfate adenylyltransferase subunit 1: cysN (SMD44_06731); sulfate adenylyltransferase subunit 2: cysD (SMD44_06732).
2) Adenylyl sulfate <=> 3'-Phosphoadenylyl sulfate. ATP + Adenylyl sulfate <=> ADP + 3'-Phosphoadenylyl sulfate (R00509, EC 2.7.1.25). Catalysed by adenylylsulfate kinase: cysC (SMD44_06733).
3) 3'-Phosphoadenylyl sulfate <=> Sulfite. Thioredoxin + 3'-Phosphoadenylyl sulfate <=> Thioredoxin disulfide + Sulfite + Adenosine 3',5'-bisphosphate (R02021, EC 1.8.4.8). Catalysed by phosphoadenosine phosphosulfate reductase: cysH (SMD44_06734).
4) Sulfite <=> Hydrogen sulfide. Hydrogen sulfide + 6 Oxidized ferredoxin + 3 H2O <=> Sulfite + 6 Reduced ferredoxin + 6 H+ (R00859, EC 1.8.7.1). Catalysed by sulfite reductase (ferredoxin): sir (SMD44_06736).

Reaction sequence 5:
1) Nitrate <=> Nitrite. Nitrite + Acceptor + H2O <=> Nitrate + Reduced acceptor (R00798, EC 1.7.99.-). Catalysed by assimilatory nitrate reductase electron transfer subunit: nasB (SMD44_02760); nitrate reductase / nitrite oxidoreductase, alpha subunit: narG (SMD44_05440), narG (SMD44_05441); nitrate reductase / nitrite oxidoreductase, beta subunit: narH (SMD44_05442), narH (SMD44_08805); assimilatory nitrate reductase catalytic subunit: nasA (SMD44_02749); nitrate reductase gamma subunit: narI (SMD44_05444), narI (SMD44_08803). Alternatively: Nitrate + Hydroquinone <=> Nitrite + Quinone + H2O (R09497, EC 1.7.5.1). Catalysed by nitrate reductase / nitrite oxidoreductase, alpha subunit: narG; nitrate reductase / nitrite oxidoreductase, beta subunit: narH; nitrate reductase gamma subunit: narI.
2) Nitrite <=> Ammonia. Ammonia + 3 NAD+ + 2 H2O <=> Nitrite + 3 NADH + 3 H+ (R00787, EC 1.7.1.15). Catalysed by nitrite reductase (NADH) large subunit: nirB (SMD44_02761); nitrite reductase (NADH) small subunit: nirD (SMD44_02762).

Reaction sequence 6:
1) Acetyl-CoA <=> Acetyl phosphate. Acetyl-CoA + Orthophosphate <=> CoA + Acetyl phosphate (R00230, EC 2.3.1.8). Catalysed by phosphate acetyltransferase: pta (SMD44_05983).
2) Acetyl phosphate <=> Acetate. ATP + Acetate <=> ADP + Acetyl phosphate (R00315, EC 2.7.2.1). Catalysed by acetate kinase: ackA (SMD44_05982).

Reaction sequence 7 (genes listed for only part of it):
1) Acetyl-CoA <=> Pyruvate. 2 Reduced ferredoxin + Acetyl-CoA + CO2 + 2 H+ <=> 2 Oxidized ferredoxin + Pyruvate + CoA (R01196, EC 1.2.7.11). Catalysed by 2-oxoglutarate/2-oxoacid ferredoxin oxidoreductase subunit alpha: korA (SMD44_05174); 2-oxoglutarate/2-oxoacid ferredoxin oxidoreductase subunit beta: korB (SMD44_05173).
2) Pyruvate <=> Phosphoenolpyruvate. ATP + Pyruvate + Orthophosphate <=> AMP + Phosphoenolpyruvate + Diphosphate (R00206, EC 2.7.9.1). Catalysed by pyruvate, orthophosphate dikinase: ppdK (SMD44_02772), SMD44_08163, SMD44_08164.
3) Phosphoenolpyruvate <=> Oxaloacetate. Orthophosphate + Oxaloacetate <=> H2O + Phosphoenolpyruvate + CO2 (R00345, EC 4.1.1.31). Catalysed by phosphoenolpyruvate carboxylase: ppc (SMD44_03484).
4) Oxaloacetate <=> (S)-Malate. Reaction R00342 (mdh), as in step 8 of reaction sequence 3.
5) (S)-Malate <=> Fumarate. Reaction R01082 (SMD44_05634, SMD44_05631), as in step 7 of reaction sequence 3.
6) Fumarate <=> Succinate. Reaction R02164 (sdhA, sdhB, sdhC, sdhD), as in step 6 of reaction sequence 3.
7) Succinate <=> Succinyl-CoA. ATP + Succinate + CoA <=> ADP + Orthophosphate + Succinyl-CoA (R00405, EC 6.2.1.5). Catalysed by succinyl-CoA synthetase alpha subunit: sucD (SMD44_05329), sucD (SMD44_07160); succinyl-CoA synthetase beta subunit: sucC (SMD44_05328), sucC (SMD44_07159).
8) Succinyl-CoA <=> 2-Oxoglutarate. 2 Reduced ferredoxin + Succinyl-CoA + CO2 + 2 H+ <=> 2 Oxidized ferredoxin + 2-Oxoglutarate + CoA (R01197, EC 1.2.7.11, 1.2.7.3). Catalysed by 2-oxoglutarate/2-oxoacid ferredoxin oxidoreductase subunit alpha: korA; 2-oxoglutarate/2-oxoacid ferredoxin oxidoreductase subunit beta: korB.
9) 2-Oxoglutarate <=> Isocitrate. Isocitrate + NADP+ <=> 2-Oxoglutarate + CO2 + NADPH + H+ (R00267, EC 1.1.1.42). Catalysed by isocitrate dehydrogenase: SMD44_01631.
10) Isocitrate <=> cis-Aconitate. Isocitrate <=> cis-Aconitate + H2O (R01900, EC 4.2.1.3). Catalysed by aconitate hydratase A / 2-methylisocitrate dehydratase: SMD44_06601.
11) cis-Aconitate <=> Citrate. Citrate <=> cis-Aconitate + H2O (R01325, EC 4.2.1.3). Catalysed by aconitate hydratase A / 2-methylisocitrate dehydratase: SMD44_06601.
12) Citrate <=> (3S)-Citryl-CoA. Reaction R01322. No gene is listed for this step.
13) (3S)-Citryl-CoA <=> Oxaloacetate + Acetyl-CoA. Reaction R00354. No gene is listed for this step.

Reaction sequence 8 (genes listed for only part of it):
1) CO2 + D-Ribulose 1,5-bisphosphate <=> 3-Phospho-D-glycerate. Reaction R00024. No gene is listed for this step.
2) 3-Phospho-D-glycerate <=> 3-Phospho-D-glyceroyl phosphate. ATP + 3-Phospho-D-glycerate <=> ADP + 3-Phospho-D-glyceroyl phosphate (R01512, EC 2.7.2.3). Catalysed by phosphoglycerate kinase: SMD44_02100.
3) 3-Phospho-D-glyceroyl phosphate <=> D-Glyceraldehyde 3-phosphate. D-Glyceraldehyde 3-phosphate + Orthophosphate + NAD+ <=> 3-Phospho-D-glyceroyl phosphate + NADH + H+ (R01061, EC 1.2.1.12). Catalysed by glyceraldehyde 3-phosphate dehydrogenase (phosphorylating): SMD44_02101, SMD44_07883, SMD44_08134.
4) D-Glyceraldehyde 3-phosphate <=> Glycerone phosphate (R01015, EC 5.3.1.1). Catalysed by triosephosphate isomerase (TIM): SMD44_02099.
5) D-Glyceraldehyde 3-phosphate + Glycerone phosphate <=> D-Fructose 1,6-bisphosphate. D-Fructose 1,6-bisphosphate <=> Glycerone phosphate + D-Glyceraldehyde 3-phosphate (R01068, EC 4.1.2.13). Catalysed by fructose-bisphosphate aldolase, class II: SMD44_04634.
6) D-Fructose 1,6-bisphosphate <=> D-Fructose 6-phosphate. D-Fructose 1,6-bisphosphate + H2O <=> D-Fructose 6-phosphate + Orthophosphate (R00762, EC 3.1.3.11). Catalysed by fructose-1,6-bisphosphatase II: glpX (SMD44_05637).
7) D-Fructose 6-phosphate + D-Glyceraldehyde 3-phosphate <=> D-Erythrose 4-phosphate + D-Xylulose 5-phosphate. Reaction R01067 (SMD44_02089, SMD44_07426), as in step 8 of reaction sequence 1.
8) D-Erythrose 4-phosphate + Glycerone phosphate <=> Sedoheptulose 1,7-bisphosphate. Sedoheptulose 1,7-bisphosphate <=> Glycerone phosphate + D-Erythrose 4-phosphate (R01829, EC 4.1.2.13). Catalysed by fructose-bisphosphate aldolase, class II: SMD44_04634.
9) From the product of step 7: D-Erythrose 4-phosphate + D-Fructose 6-phosphate <=> Sedoheptulose 7-phosphate + D-Glyceraldehyde 3-phosphate. Reaction R08575 (SMD44_02090), as in step 7 of reaction sequence 1.
10) From the product of step 8: Sedoheptulose 1,7-bisphosphate <=> Sedoheptulose 7-phosphate. Reaction R01845. No gene is listed for this step.
11) Sedoheptulose 7-phosphate + D-Glyceraldehyde 3-phosphate <=> D-Ribose 5-phosphate + D-Xylulose 5-phosphate. Reaction R01641 (SMD44_02089, SMD44_07426), as in step 6 of reaction sequence 1.
12) D-Ribose 5-phosphate <=> D-Ribulose 5-phosphate. Reaction R01056 (rpiB), as in step 5 of reaction sequence 1.
13) From the product of step 11: D-Xylulose 5-phosphate <=> D-Ribulose 5-phosphate. Reaction R01529 (rpe), as in step 4 of reaction sequence 1.
14) D-Ribulose 5-phosphate <=> D-Ribulose 1,5-bisphosphate. Reaction R01523. No gene is listed for this step.

Reaction sequence 9 (genes listed for only part of it):
1) L-Lysine <=> 5-Aminopentanamide. L-Lysine + Oxygen <=> 5-Aminopentanamide + CO2 + H2O (R00449, EC 1.13.12.2). Catalysed by lysine 2-monooxygenase: SMD44_01484, SMD44_07575.
2) 5-Aminopentanamide <=> 5-Aminopentanoate. 5-Aminopentanamide + H2O <=> 5-Aminopentanoate + Ammonia (R02273, EC 3.5.1.30). Catalysed by 5-aminopentanamidase: SMD44_01485.
3) 5-Aminopentanoate <=> 5-Oxopentanoate. 5-Aminopentanoate + 2-Oxoglutarate <=> 5-Oxopentanoate + L-Glutamate (R02274, EC 2.6.1.48). Catalysed by 4-aminobutyrate aminotransferase / (S)-3-amino-2-methylpropionate transaminase / 5-aminovalerate transaminase: gabT (SMD44_06295).
4) 5-Oxopentanoate <=> Glutarate. 5-Oxopentanoate + NAD+ + H2O <=> Glutarate + NADH + H+ (R02401, EC 1.2.1.20). Catalysed by succinate-semialdehyde dehydrogenase / glutarate-semialdehyde dehydrogenase: gabD (SMD44_00368), gabD (SMD44_05299).
5) Glutarate + 2-Oxoglutarate <=> (S)-2-Hydroxyglutarate + Succinate. Reaction R12216. No gene is listed for this step.
6) (S)-2-Hydroxyglutarate <=> 2-Oxoglutarate. (S)-2-Hydroxyglutarate + Quinone <=> 2-Oxoglutarate + Hydroquinone (R12217, EC 1.1.5.13). Catalysed by (S)-2-hydroxyglutarate dehydrogenase: lhgO (SMD44_04017).
7) From the product of step 4: Glutarate <=> Glutaryl-CoA. Reaction R13035. No gene is listed for this step.
8) Glutaryl-CoA <=> Crotonoyl-CoA. Glutaryl-CoA + Electron-transferring flavoprotein <=> Crotonoyl-CoA + Reduced electron-transferring flavoprotein + CO2 (R02488, EC 1.3.8.6). Catalysed by glutaryl-CoA dehydrogenase: SMD44_01860.
9) Crotonoyl-CoA <=> (S)-3-Hydroxybutanoyl-CoA. (S)-3-Hydroxybutanoyl-CoA <=> Crotonoyl-CoA + H2O (R03026, EC 4.2.1.17). Catalysed by enoyl-CoA hydratase: SMD44_06051; 3-hydroxyacyl-CoA dehydrogenase / enoyl-CoA hydratase / 3-hydroxybutyryl-CoA epimerase: fadJ (SMD44_07274).
10) (S)-3-Hydroxybutanoyl-CoA <=> Acetoacetyl-CoA. (S)-3-Hydroxybutanoyl-CoA + NAD+ <=> Acetoacetyl-CoA + NADH + H+ (R01975, EC 1.1.1.35). Catalysed by 3-hydroxyacyl-CoA dehydrogenase / enoyl-CoA hydratase / 3-hydroxybutyryl-CoA epimerase: fadJ.
11) Acetoacetyl-CoA <=> Acetyl-CoA. 2 Acetyl-CoA <=> CoA + Acetoacetyl-CoA (R00238, EC 2.3.1.16, 2.3.1.9). Catalysed by acetyl-CoA C-acetyltransferase: SMD44_00711, SMD44_02572, SMD44_03432, SMD44_05945, SMD44_07223, SMD44_07273; acetyl-CoA acyltransferase: SMD44_02572, SMD44_07223, SMD44_02538, SMD44_06631.

Reaction sequence 10 (genes listed for only part of it):
1) Phenylacetic acid <=> Phenylacetyl-CoA. ATP + Phenylacetic acid + CoA <=> AMP + Diphosphate + Phenylacetyl-CoA (R02539, EC 6.2.1.30). Catalysed by phenylacetate-CoA ligase: paaK (SMD44_00719).
2) Phenylacetyl-CoA <=> 2-(1,2-Epoxy-1,2-dihydrophenyl)acetyl-CoA. Phenylacetyl-CoA + Oxygen + NADPH + H+ <=> 2-(1,2-Epoxy-1,2-dihydrophenyl)acetyl-CoA + H2O + NADP+ (R09838, EC 1.14.13.149). Catalysed by ring-1,2-phenylacetyl-CoA epoxidase subunit PaaA: paaA (SMD44_04447); ring-1,2-phenylacetyl-CoA epoxidase subunit PaaB: paaB (SMD44_04446); ring-1,2-phenylacetyl-CoA epoxidase subunit PaaC: paaC (SMD44_04445); ring-1,2-phenylacetyl-CoA epoxidase subunit PaaD: paaD (SMD44_04444); ring-1,2-phenylacetyl-CoA epoxidase subunit PaaE: paaE (SMD44_04443).
3) 2-(1,2-Epoxy-1,2-dihydrophenyl)acetyl-CoA <=> 2-Oxepin-2(3H)-ylideneacetyl-CoA (R09837, EC 5.3.3.18). Catalysed by 2-(1,2-epoxy-1,2-dihydrophenyl)acetyl-CoA isomerase: paaG (SMD44_03700), paaG (SMD44_05705).
4) 2-Oxepin-2(3H)-ylideneacetyl-CoA <=> 3-Oxo-5,6-dehydrosuberyl-CoA semialdehyde. Reaction R09836. No gene is listed for this step.
5) 3-Oxo-5,6-dehydrosuberyl-CoA semialdehyde <=> 3-Oxo-5,6-dehydrosuberyl-CoA. Reaction R09820. No gene is listed for this step.
6) 3-Oxo-5,6-dehydrosuberyl-CoA <=> 5-Carboxy-2-pentenoyl-CoA. 3-Oxo-5,6-dehydrosuberyl-CoA + CoA <=> 5-Carboxy-2-pentenoyl-CoA + Acetyl-CoA (R09839, EC 2.3.1.223). Catalysed by 2-(1,2-epoxy-1,2-dihydrophenyl)acetyl-CoA isomerase: paaG.
7) 5-Carboxy-2-pentenoyl-CoA <=> (3S)-3-Hydroxyadipyl-CoA. 5-Carboxy-2-pentenoyl-CoA + H2O <=> (3S)-3-Hydroxyadipyl-CoA (R06942, EC 4.2.1.17). Catalysed by enoyl-CoA hydratase: SMD44_06051; 3-hydroxyacyl-CoA dehydrogenase / enoyl-CoA hydratase / 3-hydroxybutyryl-CoA epimerase: fadJ.
8) (3S)-3-Hydroxyadipyl-CoA <=> 3-Oxoadipyl-CoA. (3S)-3-Hydroxyadipyl-CoA + NAD+ <=> 3-Oxoadipyl-CoA + NADH + H+ (R06941, EC 1.1.1.157, 1.1.1.35). Catalysed by 3-hydroxybutyryl-CoA dehydrogenase: paaH (SMD44_01643), paaH (SMD44_04452), paaH (SMD44_05929), paaH (SMD44_07020), paaH (SMD44_07991); 3-hydroxyacyl-CoA dehydrogenase / enoyl-CoA hydratase / 3-hydroxybutyryl-CoA epimerase: fadJ.
9) 3-Oxoadipyl-CoA <=> Succinyl-CoA. Succinyl-CoA + Acetyl-CoA <=> CoA + 3-Oxoadipyl-CoA (R00829, EC 2.3.1.16). Catalysed by acetyl-CoA acyltransferase: SMD44_02572, SMD44_07223, SMD44_02538, SMD44_06631.

Reaction sequence 11 (genes listed for only part of it):
1) Glycine <=> L-Serine. 5,10-Methylenetetrahydrofolate + Glycine + H2O <=> Tetrahydrofolate + L-Serine (R00945, EC 2.1.2.1). Catalysed by glycine hydroxymethyltransferase: glyA (SMD44_05409), glyA (SMD44_05909), glyA (SMD44_06070).
2) L-Serine <=> Hydroxypyruvate. L-Serine + Glyoxylate <=> Hydroxypyruvate + Glycine (R00588, EC 2.6.1.45). Catalysed by alanine-glyoxylate transaminase / serine-glyoxylate transaminase / serine-pyruvate transaminase: SMD44_01087.
3) Hydroxypyruvate <=> D-Glycerate. Reaction R01388. No gene is listed for this step.
4) D-Glycerate <=> 2-Phospho-D-glycerate. D-Glycerate + ATP <=> 2-Phospho-D-glycerate + ADP (R08572, EC 2.7.1.165). Catalysed by glycerate 2-kinase: glxK (SMD44_02353), glxK (SMD44_07011).
5) 2-Phospho-D-glycerate <=> Phosphoenolpyruvate. 2-Phospho-D-glycerate <=> Phosphoenolpyruvate + H2O (R00658, EC 4.2.1.11). Catalysed by enolase 1/2/3: SMD44_00329, SMD44_03447.
6) Phosphoenolpyruvate <=> Oxaloacetate. Reaction R00345 (ppc), as in step 3 of reaction sequence 7.
7) Oxaloacetate <=> (S)-Malate. Reaction R00342 (mdh), as in step 8 of reaction sequence 3.
8) (S)-Malate <=> L-Malyl-CoA. Reaction R01256. No gene is listed for this step.
9) L-Malyl-CoA <=> Glyoxylate. Reaction R00473. No gene is listed for this step.
10) Glyoxylate <=> Glycine. Reaction R00588 (SMD44_01087), as in step 2 of reaction sequence 11.

Reaction sequence 12:
1) 5-Amino-6-(1-D-ribitylamino)uracil <=> 5-Amino-5-(4-hydroxybenzyl)-6-(D-ribitylimino)-5,6-dihydrouracil. 5-Amino-6-(1-D-ribitylamino)uracil + L-Tyrosine + S-Adenosyl-L-methionine <=> 5-Amino-5-(4-hydroxybenzyl)-6-(D-ribitylimino)-5,6-dihydrouracil + Iminoglycine + L-Methionine + 5'-Deoxyadenosine (R12161, EC 2.5.1.147). Catalysed by FO synthase: fbiC (SMD44_03660).
2) 5-Amino-5-(4-hydroxybenzyl)-6-(D-ribitylimino)-5,6-dihydrouracil <=> 7,8-Didemethyl-8-hydroxy-5-deazariboflavin. 5-Amino-5-(4-hydroxybenzyl)-6-(D-ribitylimino)-5,6-dihydrouracil + S-Adenosyl-L-methionine <=> 7,8-Didemethyl-8-hydroxy-5-deazariboflavin + Ammonia + L-Methionine + 5'-Deoxyadenosine (R12162, EC 4.3.1.32). Catalysed by FO synthase: fbiC.
3) New starting compound: (2S)-2-Phospholactate <=> (2S)-Lactyl-2-diphospho-5'-guanosine. (2S)-2-Phospholactate + GTP <=> (2S)-Lactyl-2-diphospho-5'-guanosine + Diphosphate (R09397, EC 2.7.7.68). Catalysed by 2-phospho-L-lactate/phosphoenolpyruvate guanylyltransferase: cofC (SMD44_06197).
4) (2S)-Lactyl-2-diphospho-5'-guanosine + 7,8-Didemethyl-8-hydroxy-5-deazariboflavin <=> Coenzyme F420-0. 7,8-Didemethyl-8-hydroxy-5-deazariboflavin + (2S)-Lactyl-2-diphospho-5'-guanosine <=> Coenzyme F420-0 + GMP (R09398, EC 2.7.8.28). Catalysed by LPPG:FO 2-phospho-L-lactate transferase: cofD (SMD44_03376).
5) Coenzyme F420-0 <=> Coenzyme F420-1. Coenzyme F420-0 + GTP + L-Glutamate <=> Coenzyme F420-1 + GDP + Orthophosphate (R09399, EC 6.3.2.31). Catalysed by dehydro coenzyme F420 reductase / coenzyme F420-0:L-glutamate ligase / coenzyme F420-1:gamma-L-glutamate ligase: cofE (SMD44_03377).
6) Coenzyme F420-1 <=> Coenzyme F420. Coenzyme F420-1 + GTP + L-Glutamate <=> Coenzyme F420 + GDP + Orthophosphate (R09400, EC 6.3.2.34). Catalysed by dehydro coenzyme F420 reductase / coenzyme F420-0:L-glutamate ligase / coenzyme F420-1:gamma-L-glutamate ligase: cofE.

Reaction sequence 13 (genes listed for only part of it):
1) L-Lysine <=> Cadaverine. L-Lysine <=> Cadaverine + CO2 (R00462, EC 4.1.1.18). Catalysed by lysine decarboxylase: ddc (SMD44_03080).
2) Cadaverine <=> 5-Aminopentanal. Cadaverine + 2-Oxoglutarate <=> 5-Aminopentanal + L-Glutamate (R12214, EC 2.6.1.82). Catalysed by putrescine aminotransferase: SMD44_08303.
3) 5-Aminopentanal <=> 5-Aminopentanoate. Reaction R12215. No gene is listed for this step.
4) 5-Aminopentanoate <=> 5-Oxopentanoate. Reaction R02274 (gabT), as in step 3 of reaction sequence 9.
5) 5-Oxopentanoate <=> Glutarate. Reaction R02401 (gabD), as in step 4 of reaction sequence 9.
6) Glutarate + 2-Oxoglutarate <=> (S)-2-Hydroxyglutarate + Succinate. Reaction R12216. No gene is listed for this step.
7) (S)-2-Hydroxyglutarate <=> 2-Oxoglutarate. Reaction R12217 (lhgO), as in step 6 of reaction sequence 9.

Reaction sequence 14 (genes listed for only part of it):
1) D-Gluconic acid <=> 2-Dehydro-3-deoxy-D-gluconate. Reaction R01538. No gene is listed for this step.
2) 2-Dehydro-3-deoxy-D-gluconate <=> 2-Dehydro-3-deoxy-6-phospho-D-gluconate. ATP + 2-Dehydro-3-deoxy-D-gluconate <=> ADP + 2-Dehydro-3-deoxy-6-phospho-D-gluconate (R01541, EC 2.7.1.45). Catalysed by 2-dehydro-3-deoxygluconokinase: kdgK (SMD44_02611), kdgK (SMD44_05577).
3) 2-Dehydro-3-deoxy-6-phospho-D-gluconate <=> D-Glyceraldehyde 3-phosphate + Pyruvate (R05605, EC 4.1.2.14). Catalysed by 2-dehydro-3-deoxyphosphogluconate aldolase / (4S)-4-hydroxy-2-oxoglutarate aldolase: eda (SMD44_02525), eda (SMD44_02610).
4) D-Glyceraldehyde 3-phosphate <=> 3-Phospho-D-glyceroyl phosphate. Reaction R01061 (SMD44_02101, SMD44_07883, SMD44_08134), as in step 3 of reaction sequence 8.
5) 3-Phospho-D-glyceroyl phosphate <=> 3-Phospho-D-glycerate. Reaction R01512 (SMD44_02100), as in step 2 of reaction sequence 8.

Further reactions:
* Acetyl-CoA <=> Malonyl-CoA. ATP + Acetyl-CoA + HCO3- <=> ADP + Orthophosphate + Malonyl-CoA (R00742, EC 6.4.1.2). Catalysed by acetyl-CoA/propionyl-CoA/long-chain acyl-CoA carboxylase, biotin carboxylase, biotin carboxyl carrier protein: SMD44_04411, bccA (SMD44_05521).
* 3-Hydroxypropionyl-CoA <=> Propenoyl-CoA. 3-Hydroxypropionyl-CoA <=> Propenoyl-CoA + H2O (R03045, EC 4.2.1.17). Catalysed by enoyl-CoA hydratase: SMD44_06051; 3-hydroxyacyl-CoA dehydrogenase / enoyl-CoA hydratase / 3-hydroxybutyryl-CoA epimerase: fadJ.
* Propanoyl-CoA <=> (S)-Methylmalonyl-CoA. ATP + Propanoyl-CoA + HCO3- <=> ADP + Orthophosphate + (S)-Methylmalonyl-CoA (R01859, EC 6.4.1.3). Catalysed by acetyl-CoA/propionyl-CoA/long-chain acyl-CoA carboxylase, biotin carboxylase, biotin carboxyl carrier protein: SMD44_04411, bccA; propionyl-CoA/long-chain acyl-CoA carboxylase carboxyl transferase subunit: SMD44_05527; acyl-CoA carboxylase epsilon subunit: SMD44_05526.
* (S)-Methylmalonyl-CoA <=> (R)-Methylmalonyl-CoA. (R)-Methylmalonyl-CoA <=> (S)-Methylmalonyl-CoA (R02765, EC 5.1.99.1). Catalysed by methylmalonyl-CoA/ethylmalonyl-CoA epimerase: SMD44_05944.
* (R)-Methylmalonyl-CoA <=> Succinyl-CoA (R00833, EC 5.4.99.2). Catalysed by methylmalonyl-CoA mutase: SMD44_01265, SMD44_01266.
* Acetaldehyde <=> Acetyl-CoA. Acetaldehyde + CoA + NAD+ <=> Acetyl-CoA + NADH + H+ (R00228, EC 1.2.1.10). Catalysed by acetaldehyde dehydrogenase / alcohol dehydrogenase: adhE (SMD44_01841), adhE (SMD44_08162).
* (2S)-Ethylmalonyl-CoA <=> (2R)-Ethylmalonyl-CoA (R09979, EC 5.1.99.1). Catalysed by methylmalonyl-CoA/ethylmalonyl-CoA epimerase: SMD44_05944.
* (2R)-Ethylmalonyl-CoA <=> (2S)-Methylsuccinyl-CoA (R09292, EC 5.4.99.63). Catalysed by ethylmalonyl-CoA mutase: ecm (SMD44_07017).
* Oxaloacetate + Acetyl-CoA <=> Citrate. Citrate + CoA <=> Acetyl-CoA + H2O + Oxaloacetate (R00351, EC 2.3.3.1, 2.3.3.5). Catalysed by citrate synthase: SMD44_03036, SMD44_03750, SMD44_06466, SMD44_06467; 2-methylcitrate synthase: SMD44_00214.
* Isocitrate <=> Oxalosuccinate. Isocitrate + NADP+ <=> Oxalosuccinate + NADPH + H+ (R01899, EC 1.1.1.42). Catalysed by isocitrate dehydrogenase: SMD44_01631.
* Oxalosuccinate <=> 2-Oxoglutarate. Oxalosuccinate <=> 2-Oxoglutarate + CO2 (R00268, EC 1.1.1.42). Catalysed by isocitrate dehydrogenase: SMD44_01631.
* 2-Oxoglutarate <=> L-Glutamate. L-Glutamate + NADP+ + H2O <=> 2-Oxoglutarate + Ammonia + NADPH + H+ (R00248, EC 1.4.1.13, 1.4.1.3). Catalysed by glutamate dehydrogenase (NAD(P)+): SMD44_07332; glutamate synthase (NADPH) large chain: gltB (SMD44_02225); glutamate synthase (NADPH) small chain: gltD (SMD44_02140), gltD (SMD44_02224).
* L-2-Aminoadipate 6-semialdehyde <=> L-2-Aminoadipate (R13037). Catalysed by L-aminoadipate-semialdehyde dehydrogenase: SMD44_03590.
* trans-Cinnamate <=> cis-3-(3-Carboxyethenyl)-3,5-cyclohexadiene-1,2-diol. trans-Cinnamate + Oxygen + NADH + H+ <=> cis-3-(3-Carboxyethenyl)-3,5-cyclohexadiene-1,2-diol + NAD+ (R06783, EC 1.14.12.19). Catalysed by 3-phenylpropionate/trans-cinnamate dioxygenase ferredoxin reductase component: SMD44_02312, SMD44_02743, hcaD (SMD44_07990); 3-phenylpropionate/trans-cinnamate dioxygenase ferredoxin component: hcaC (SMD44_01421), hcaC (SMD44_02077).
* Acetate <=> Acetyl-CoA. ATP + Acetate + CoA <=> AMP + Diphosphate + Acetyl-CoA (R00235, EC 6.2.1.1). Catalysed by acetyl-CoA synthetase: SMD44_04761, SMD44_06829.
* 10-Formyltetrahydrofolate <=> 5,10-Methenyltetrahydrofolate. 5,10-Methenyltetrahydrofolate + H2O <=> 10-Formyltetrahydrofolate + H+ (R01655, EC 3.5.4.9). Catalysed by methylenetetrahydrofolate dehydrogenase (NADP+) / methenyltetrahydrofolate cyclohydrolase: folD (SMD44_05340).
* 5,10-Methenyltetrahydrofolate <=> 5,10-Methylenetetrahydrofolate. 5,10-Methylenetetrahydrofolate + NADP+ <=> 5,10-Methenyltetrahydrofolate + NADPH (R01220, EC 1.5.1.5). Catalysed by methylenetetrahydrofolate dehydrogenase (NADP+) / methenyltetrahydrofolate cyclohydrolase: folD.
* 5,10-Methylenetetrahydrofolate <=> 5-Methyltetrahydrofolate. 5-Methyltetrahydrofolate + NAD+ <=> 5,10-Methylenetetrahydrofolate + NADH + H+ (R07168, EC 1.5.1.54). Catalysed by methylenetetrahydrofolate reductase (NADH): metF (SMD44_02309).
* Maleic acid <=> Fumarate (R01087, EC 5.2.1.1). Catalysed by maleate isomerase: nicE (SMD44_03119).
* (2R)-O-Phospho-3-sulfolactate <=> (2R)-3-Sulfolactate. (2R)-O-Phospho-3-sulfolactate + H2O <=> (2R)-3-Sulfolactate + Orthophosphate (R05789, EC 3.1.3.71). Catalysed by 2-phosphosulfolactate phosphatase: SMD44_05960.
* (2R)-3-Sulfolactate <=> 3-Sulfopyruvate. (2R)-3-Sulfolactate + NAD+ <=> 3-Sulfopyruvate + NADH + H+ (R07136, EC 1.1.1.37). Catalysed by malate dehydrogenase: mdh.
* D-Galactonate <=> 2-Dehydro-3-deoxy-D-galactonate. D-Galactonate <=> 2-Dehydro-3-deoxy-D-galactonate + H2O (R03033, EC 4.2.1.6). Catalysed by galactonate dehydratase: dgoD (SMD44_07193), dgoD (SMD44_08481).
* Ascorbate <=> L-Ascorbate 6-phosphate. Protein N(pi)-phospho-L-histidine + Ascorbate <=> Protein histidine + L-Ascorbate 6-phosphate (R07671, EC 2.7.1.194). Catalysed by ascorbate PTS system EIIA or EIIAB component: SMD44_01091; ascorbate PTS system EIIC component: SMD44_01090.
* 3-Oxopropanoate <=> Acetyl-CoA. 3-Oxopropanoate + CoA + NAD+ <=> Acetyl-CoA + CO2 + NADH + H+ (R00705, EC 1.2.1.18, 1.2.1.27). Catalysed by malonate-semialdehyde dehydrogenase (acetylating) / methylmalonate-semialdehyde dehydrogenase: mmsA (SMD44_03026), mmsA (SMD44_08361).
* 3-Oxopropanoate <=> Acetyl-CoA. 3-Oxopropanoate + CoA + NADP+ <=> Acetyl-CoA + CO2 + NADPH + H+ (R00706, EC 1.2.1.18). Catalysed by malonate-semialdehyde dehydrogenase (acetylating) / methylmalonate-semialdehyde dehydrogenase: mmsA.
* D-Fructose 6-phosphate <=> D-Fructose 1,6-bisphosphate. ATP + D-Fructose 6-phosphate <=> ADP + D-Fructose 1,6-bisphosphate (R00756, EC 2.7.1.11). Catalysed by ATP-dependent phosphofructokinase / diphosphate-dependent phosphofructokinase: pfkA (SMD44_01189), pfkA (SMD44_02326), pfkA (SMD44_05984).
* 2-Oxo-2,3-dihydrofuran-5-acetate <=> 3-Oxoadipate. 2-Oxo-2,3-dihydrofuran-5-acetate + H2O <=> 3-Oxoadipate (R02991, EC 3.1.1.24). Catalysed by 3-oxoadipate enol-lactonase / 4-carboxymuconolactone decarboxylase: pcaL (SMD44_06950).
* Acetaldehyde <=> Acetate. Acetaldehyde + NAD+ + H2O <=> Acetate + NADH + H+ (R00710, EC 1.2.1.3). Catalysed by aldehyde dehydrogenase (NAD+): SMD44_00798, SMD44_01788, SMD44_02556, SMD44_04839, SMD44_05508.
* Acetate <=> Acetyl-CoA. ATP + Acetate + CoA <=> ADP + Acetyl-CoA + Orthophosphate (R00229, EC 6.2.1.13). Catalysed by acetate---CoA ligase (ADP-forming): SMD44_03699.
* Acetaldehyde <=> Acetate. Acetaldehyde + NADP+ + H2O <=> Acetate + NADPH + H+ (R00711, EC 1.2.1.-). Catalysed by aldehyde dehydrogenase: SMD44_08166.
* Glycolate <=> Glyoxylate. Glycolate + Oxygen <=> Glyoxylate + Hydrogen peroxide (R00475, EC 1.1.3.15). Catalysed by glycolate dehydrogenase FAD-linked subunit: glcD (SMD44_03234).
* Glycolate <=> Glyoxylate. Glycolate + Acceptor <=> Glyoxylate + Reduced acceptor (R00476, EC 1.1.99.14). Catalysed by glycolate dehydrogenase FAD-linked subunit: glcD.
* Fumarate + Acetoacetate <=> 4-Fumarylacetoacetate. Acetoacetate + Fumarate <=> 4-Fumarylacetoacetate + H2O (R01364, EC 3.7.1.2). Catalysed by fumarylacetoacetase: SMD44_05144.
* (S)-Malate <=> Glyoxylate. (S)-Malate + CoA <=> Acetyl-CoA + H2O + Glyoxylate (R00472, EC 2.3.3.9). Catalysed by malate synthase: SMD44_06874, SMD44_07992.
* Pyruvate <=> Phosphoenolpyruvate. ATP + Pyruvate <=> ADP + Phosphoenolpyruvate (R00200, EC 2.7.1.40). Catalysed by pyruvate kinase: SMD44_02195, SMD44_05981.
* Phosphoenolpyruvate <=> 3-Phosphonopyruvate (R00661, EC 5.4.2.9). Catalysed by phosphoenolpyruvate phosphomutase: pepM (SMD44_04407).
* 3-Phosphonopyruvate <=> Phosphonoacetaldehyde. 3-Phosphonopyruvate <=> Phosphonoacetaldehyde + CO2 (R04053, EC 4.1.1.82). Catalysed by phosphonopyruvate decarboxylase: SMD44_04408.
* Phosphoenolpyruvate <=> Enolpyruvoyl-2-diphospho-5'-guanosine. Phosphoenolpyruvate + GTP <=> Enolpyruvoyl-2-diphospho-5'-guanosine + Diphosphate (R12646, EC 2.7.7.105). Catalysed by 2-phospho-L-lactate/phosphoenolpyruvate guanylyltransferase: cofC.
* Enolpyruvoyl-2-diphospho-5'-guanosine + 7,8-Didemethyl-8-hydroxy-5-deazariboflavin <=> Dehydro coenzyme F420-0. Enolpyruvoyl-2-diphospho-5'-guanosine + 7,8-Didemethyl-8-hydroxy-5-deazariboflavin <=> GMP + Dehydro coenzyme F420-0 (R12648, EC 2.7.8.28). Catalysed by LPPG:FO 2-phospho-L-lactate transferase: cofD.
* Dehydro coenzyme F420-0 <=> Coenzyme F420-0. Coenzyme F420-0 + FMN <=> Dehydro coenzyme F420-0 + Reduced FMN (R12720, EC 1.3.8.17). Catalysed by dehydro coenzyme F420 reductase / coenzyme F420-0:L-glutamate ligase / coenzyme F420-1:gamma-L-glutamate ligase: cofE.
* Pyruvate <=> Acetyl-CoA. Pyruvate + CoA + NAD+ <=> Acetyl-CoA + CO2 + NADH + H+ (R00209, EC 1.2.1.104). Catalysed by pyruvate dehydrogenase E1 component: aceE (SMD44_00223), aceE (SMD44_02390), aceE (SMD44_02623); dihydrolipoyl dehydrogenase: SMD44_01160, SMD44_02387; pyruvate dehydrogenase E2 component (dihydrolipoyllysine-residue acetyltransferase): SMD44_02388.
* Pyruvate <=> Acetyl-CoA. Acetyl-CoA + Formate <=> CoA + Pyruvate (R00212, EC 2.3.1.54). Catalysed by formate C-acetyltransferase: SMD44_03569, SMD44_08160.
* Succinate semialdehyde <=> Succinate. Succinate semialdehyde + NAD+ + H2O <=> Succinate + NADH + H+ (R00713, EC 1.2.1.16). Catalysed by succinate-semialdehyde dehydrogenase / glutarate-semialdehyde dehydrogenase: gabD.
* Succinate semialdehyde <=> Succinate. Succinate semialdehyde + NADP+ + H2O <=> Succinate + NADPH + H+ (R00714, EC 1.2.1.16, 1.2.1.79). Catalysed by succinate-semialdehyde dehydrogenase / glutarate-semialdehyde dehydrogenase: gabD.
* (S)-3-Hydroxybutanoyl-CoA <=> Acetoacetyl-CoA. (S)-3-Hydroxybutanoyl-CoA + NADP+ <=> Acetoacetyl-CoA + NADPH + H+ (R01976, EC 1.1.1.157). Catalysed by 3-hydroxybutyryl-CoA dehydrogenase: paaH.
* Oxaloacetate <=> Phosphoenolpyruvate. GTP + Oxaloacetate <=> GDP + Phosphoenolpyruvate + CO2 (R00431, EC 4.1.1.32). Catalysed by phosphoenolpyruvate carboxykinase (GTP): SMD44_05570.
* Oxaloacetate <=> Phosphoenolpyruvate. ITP + Oxaloacetate <=> IDP + Phosphoenolpyruvate + CO2 (R00726, EC 4.1.1.32). Catalysed by phosphoenolpyruvate carboxykinase (GTP): SMD44_05570.
* Adipate semialdehyde <=> Adipate. Adipate semialdehyde + NADP+ + H2O <=> Adipate + NADPH + H+ (R05099, EC 1.2.1.4). Catalysed by NADP-dependent aldehyde dehydrogenase: aldH (SMD44_02024).
* L-Glutamate <=> L-Glutamine. 2 L-Glutamate + NADP+ <=> L-Glutamine + 2-Oxoglutarate + NADPH + H+ (R00114, EC 1.4.1.13). Catalysed by glutamate synthase (NADPH) large chain: gltB; glutamate synthase (NADPH) small chain: gltD.
* L-Glutamate <=> 2-Oxoglutarate. L-Glutamate + NAD+ + H2O <=> 2-Oxoglutarate + Ammonia + NADH + H+ (R00243, EC 1.4.1.2, 1.4.1.3). Catalysed by glutamate dehydrogenase (NAD(P)+): SMD44_07332; glutamate dehydrogenase: SMD44_03335.

The pathway described above: Microbial metabolism in diverse environments - Streptomyces alboflavus
KEGG pathway salf01120
Class: Pathway map
